filtered-Reactions.tbl (DriesClose/Validation-PaRMMoSaHN): molybdenum cofactor biosynthesis
Organism: an organism or community that the file does not name
3 reactions and 25 genes.

1. ATP phosphohydrolase (protein-secreting) (rxn00062_c0), EC 7.1.2.2, 3.6.3.14
   H2O + ATP -> Phosphate + H+ + ADP  (cytosol)
   Genes: (MAHDIM_10025 and MAHDIM_10035) or MAHDIM_01930 or MAHDIM_01935 or MAHDIM_02195 or MAHDIM_02200 or MAHDIM_04295 or MAHDIM_04320 or MAHDIM_05785 or MAHDIM_05940 or MAHDIM_07255 or MAHDIM_07260 or MAHDIM_09680 or MAHDIM_09685 or MAHDIM_10005 or MAHDIM_10190

2. ABC-type manganese permease complex (rxn05149_c0), EC 3.6.3.35, 3.A.1.15.-, 7.2.2.c
   H2O [cytosol] + ATP [cytosol] + Mn2+ [extracellular space] -> Phosphate [cytosol] + H+ [cytosol] + ADP [cytosol] + Mn2+ [cytosol]
   Genes: MAHDIM_00180 or MAHDIM_02185 or MAHDIM_07500 or MAHDIM_07505 or MAHDIM_07510 or MAHDIM_07740 or MAHDIM_12460

3. ATP phosphohydrolase (molybdate-importing) (rxn05619_c0), EC 3.6.3.29, 3.A.1.8.-
   H2O [cytosol] + ATP [cytosol] + Molybdate [extracellular space] -> Phosphate [cytosol] + H+ [cytosol] + ADP [cytosol] + Molybdate [cytosol]
   Genes: MAHDIM_02285 or MAHDIM_06625